AGORA2 Salmonella enterica subsp enterica serovar Newport str CVM N18486: Aminosugar metabolism
Organism: Salmonella enterica subsp enterica serovar Newport str CVM N18486
21 reactions and 35 genes.

- N-acetylneuraminate → N-acetyl-D-mannosamine + Pyruvate in the cytosol. N-Acetylneuraminate lyase (EC 4.1.3.3), encoded by (WP_001029665.1 or SEEN486_RS02975) or (WP_001029665.1 or SEEN486_RS02975).
- N-acetyl-D-mannosamine + ATP → N-acetyl-D-mannosamine 6-phosphate(2-) + ADP + H+ in the cytosol. N-Acetyl-D-Mannosamine Kinase (EC 2.7.1.60), encoded by WP_000208970.1 or SEEN486_RS02960.
- N-acetyl-D-mannosamine 6-phosphate(2-) ⇌ N-acetyl-D-glucosamine 6-phosphate(2-) in the cytosol. N-acetylmannosamine 6-phosphate epimerase (EC 5.1.3.9), encoded by SEEN486_RS14940 or SEEN486_RS02965 or WP_001669267.1 or WP_000054441.1.
- N-acetyl-D-glucosamine 6-phosphate(2-) ⇌ N-Acetyl-D-glucosamine 1-phosphate in the cytosol. Phosphoacetylglucosamine Mutase (EC 5.4.2.3), encoded by SEEN486_RS09210 or WP_000816454.1.
- N-Acetyl-D-glucosamine 1-phosphate + H+ + UTP → Diphosphate + UDP-N-acetyl-alpha-D-glucosamine(2-) in the cytosol. UDP-N-Acetylglucosamine Diphosphorylase (EC 2.7.7.23), encoded by 858306.3.266_5_4.peg.
- UDP-N-acetyl-alpha-D-glucosamine(2-) ⇌ UDP-N-acetyl-D-mannosamine in the cytosol. UDP-N-acetylglucosamine 2-epimerase (EC 5.1.3.14), encoded by WP_000866685.1 or SEEN486_RS05810.
- H2O + 2 NAD+ + UDP-N-acetyl-D-mannosamine → 3 H+ + 2 NADH + UDP-N-acetyl-D-mannosaminouronate in the cytosol. UDP-N-acetyl-D-mannosamine oxidoreductase (EC 1.1.1.336), encoded by SEEN486_RS05815 or WP_000011225.1.
- H2O + UDP-N-acetyl-alpha-D-glucosamine(2-) ⇌ N-acetyl-D-mannosamine + H+ + UDP in the cytosol. UDP-N-acetyl-D-glucosamine 2-epimerase (Hydrolysis) (EC 3.2.1.183, 5.1.3.14, 5.1.3.7), encoded by SEEN486_RS05810 or WP_000866685.1.
- N-acetyl-D-mannosamine + phosphate ⇌ N-acetyl-D-mannosamine 6-phosphate(2-) + H2O in the cytosol. N-Acetyl-D-mannosamine 6-phosphate hydrolase, encoded by WP_000840121.1.
- UDP-N-acetyl-alpha-D-glucosamine(2-) ⇌ UDP-N-acetyl-D-galactosamine(2-) in the cytosol. UDP-N-Acetylglucosamine 4-Epimerase (EC 5.1.3.7), encoded by SEEN486_RS13325 or (WP_001265427.1 or SEEN486_RS13325).
- (R)-3-Hydroxytetradecanoyl-[acyl-carrier protein] + UDP-N-acetyl-alpha-D-glucosamine(2-) ⇌ acyl carrier protein + UDP-3-O-(3-hydroxytetradecanoyl)-N-acetylglucosamine in the cytosol. UDP-N-acetylglucosamine acyltransferase (EC 2.3.1.129), encoded by SEEN486_RS10535 or WP_000565950.1.
- Phosphoenolpyruvate + UDP-N-acetyl-alpha-D-glucosamine(2-) ⇌ phosphate + UDP-N-acetyl-3-O-(1-carboxyvinyl)-D-glucosamine in the cytosol. UDP-N-acetylglucosamine 1-carboxyvinyltransferase (EC 2.5.1.7), encoded by WP_000357288.1 or SEEN486_RS02810.
- N-acetyl-D-glucosamine 6-phosphate(2-) + H2O → Acetate + D-Glucosamine 6-phosphate in the cytosol. N-Acetylglucosamine-6-Phosphate Deacetylase (EC 3.5.1.25), encoded by SEEN486_RS12850 or WP_000271186.1.
- D-Glucosamine 6-phosphate + H2O → D-Fructose 6-phosphate + Ammonium in the cytosol. Glucosamine-6-Phosphate Deaminase (EC 3.5.99.6), encoded by SEEN486_RS12855 or WP_001237059.1.
- D-Fructose 6-phosphate + L-glutamine → D-Glucosamine 6-phosphate + L-glutamate in the cytosol. Glutamine-Fructose-6-Phosphate Transaminase (EC 2.6.1.16), encoded by 858306.3.1803.peg or 858306.3.265.peg or 858306.3.2956.peg.
- N,N-diacetylchitobiose + H2O ⇌ 2 N-acetyl-D-glucosamine in the cytosol. Hexosaminidase (EC 3.2.1.52), encoded by WP_000529340.1.
- N-acetyl-D-glucosamine + ATP → N-acetyl-D-glucosamine 6-phosphate(2-) + ADP + H+ in the cytosol. N-Acetylglucosamine Kinase (EC 2.7.1.59), no gene assigned.
- CDPglucose → CDP-4-dehydro-6-deoxy-D-glucose + H2O in the cytosol. CDPglucose 4,6-hydro-lyase (EC 4.2.1.45), encoded by SEEN486_RS19905 or (SEEN486_RS13395 or WP_001115210.1).
- UDP-glucosamine ⇌ UDP-galactosamine in the cytosol. UDPglucosamine 4-epimerase, encoded by SEEN486_RS13325 or WP_001265427.1.
- ATP + D-Glucosamine → ADP + D-Glucosamine 6-phosphate + H+ in the cytosol. Hexokinase (D-Glucosamine:ATP) (EC 2.7.1.1, 2.7.1.8), no gene assigned.
- UDP-D-galactose(2-) → UDP-D-galacto-1,4-furanose in the cytosol. UDPgalactopyranose mutase (EC 5.4.99.9), encoded by SEEN486_RS13035 or WP_001521816.1.

Genes: SEEN486_RS09210, WP_000816454.1, WP_001029665.1, SEEN486_RS02975, SEEN486_RS12850, WP_000271186.1, WP_000529340.1, SEEN486_RS14940, SEEN486_RS02965, WP_001669267.1, WP_000054441.1, WP_000208970.1, SEEN486_RS02960, WP_000840121.1, SEEN486_RS19905, SEEN486_RS13395, WP_001115210.1, SEEN486_RS13325, WP_001265427.1, SEEN486_RS12855, WP_001237059.1, 858306.3.1803.peg, 858306.3.265.peg, 858306.3.2956.peg, SEEN486_RS05815, WP_000011225.1, WP_000866685.1, SEEN486_RS05810, SEEN486_RS10535, WP_000565950.1, WP_000357288.1, SEEN486_RS02810, 858306.3.266_5_4.peg, SEEN486_RS13035, WP_001521816.1